One subsystem of Lactobacillus rhamnosus strain B1 (Tjmoutinho/Lactobacillus), a genome-scale metabolic model of Lacticaseibacillus rhamnosus: 7 reactions and 6 genes.
The model file names no subsystems; reactions are grouped by the subsystem or pathway that their identifiers have in BiGG, VMH, KEGG or MetaCyc, so a group may be only a fragment of its pathway.

reaction | equation | compartment | EC | gene rule | PMID
L-Tyrosine:2-oxoglutarate aminotransferase | 2-Oxoglutarate + L-Tyrosine ⇌ L-Glutamate + p-hydroxyphenylpyruvate | cytosol | 2.6.1.1, 2.6.1.5, 2.6.1.57 | (47715_._329_._peg_._1958 or 47715_._329_._peg_._2581) or (47715_._329_._peg_._906 or 47715_._329_._peg_._994) or (47715_._329_._peg_._1901 or 47715_._329_._peg_._1913) | -
S-adenosyl-L-methionine:3-(all-trans-octaprenyl)benzene-1,2-diol 2-O-methyltransferase | S-Adenosyl-L-methionine + 2-Octaprenyl-6-hydroxyphenol → S-Adenosyl-homocysteine + H+ + 2-Octaprenyl-6-methoxyphenol | cytosol | 2.1.1.222 | - | -
rxn03397_c | S-Adenosyl-L-methionine + 2-Octaprenyl-6-methoxy-1,4-benzoquinone → S-Adenosyl-homocysteine + H+ + 2-Octaprenyl-3-methyl-6-methoxy-1,4-benzoquinone | cytosol | 2.1.1.201 | - | -
2-Octaprenyl-3-methyl-6-methoxy-1,4-benzoquinone ,NADPH2:oxygen oxidoreductase | NADPH + O2 + H+ + 2-Octaprenyl-3-methyl-6-methoxy-1,4-benzoquinone → H2O + NADP + 2-Octaprenyl-3-methyl-5-hydroxy-6-methoxy-1,4-benzoquinone | cytosol | 1.14.13.- | - | -
3-demethylubiquinone-9 3-o-methyltransferase | S-Adenosyl-L-methionine + 2-Octaprenyl-3-methyl-5-hydroxy-6-methoxy-1,4-benzoquinone → S-Adenosyl-homocysteine + H+ + Ubiquinone-8 | cytosol | 2.1.1.64 | - | -
all-trans-octaprenyl-diphosphate:4-hydroxybenzoate 3-octaprenyltransferase | 4-Hydroxybenzoate + Farnesylfarnesylgeraniol → PPi + H+ + 3-Octaprenyl-4-hydroxybenzoate | cytosol | 2.5.1.-, 2.5.1.39 | - | -
3-octaprenyl-4-hydroxybenzoate carboxy-lyase | H+ + 3-Octaprenyl-4-hydroxybenzoate → CO2 + 2-Octaprenylphenol | cytosol | 4.1.1.- | - | -

Genes: 47715_._329_._peg_._1958, 47715_._329_._peg_._2581, 47715_._329_._peg_._906, 47715_._329_._peg_._994, 47715_._329_._peg_._1901, 47715_._329_._peg_._1913

Subsystem: Ubiquinone and other terpenoid-quinone biosynthesis